Pathway: Biosynthesis of nucleotide sugars - Stenotrophomonas maltophilia K279a
KEGG pathway sml01250
Organism: Stenotrophomonas maltophilia K279a (Prokaryotes > Bacteria > other Gammaproteobacteria > Stenotrophomonas)
The steps and any description are KEGG's general ones. This genome's genes are matched to them by orthology.
Class: Pathway map

## UDP-MurNAc biosynthesis, Fru-6P => UDP-MurNAc (module M00995, complete in this genome)
(1) D-Fructose 6-phosphate => D-Glucosamine 6-phosphate. L-Glutamine + D-Fructose 6-phosphate <=> L-Glutamate + D-Glucosamine 6-phosphate (R00768, EC 2.6.1.16). Catalysed by glutamine---fructose-6-phosphate transaminase (isomerizing): Smlt4021, glmS (Smlt4099).
(2) D-Glucosamine 6-phosphate => alpha-D-Glucosamine 1-phosphate. alpha-D-Glucosamine 1-phosphate <=> D-Glucosamine 6-phosphate (R02060, EC 5.4.2.10). Catalysed by phosphoglucosamine mutase: Smlt3414.
(3) alpha-D-Glucosamine 1-phosphate => N-Acetyl-alpha-D-glucosamine 1-phosphate. Acetyl-CoA + alpha-D-Glucosamine 1-phosphate <=> CoA + N-Acetyl-alpha-D-glucosamine 1-phosphate (R05332, EC 2.3.1.157). Catalysed by bifunctional UDP-N-acetylglucosamine pyrophosphorylase / glucosamine-1-phosphate N-acetyltransferase: glmU (Smlt4108).
(4) N-Acetyl-alpha-D-glucosamine 1-phosphate => UDP-N-acetyl-alpha-D-glucosamine. UTP + N-Acetyl-alpha-D-glucosamine 1-phosphate <=> Diphosphate + UDP-N-acetyl-alpha-D-glucosamine (R00416, EC 2.7.7.23). Catalysed by bifunctional UDP-N-acetylglucosamine pyrophosphorylase / glucosamine-1-phosphate N-acetyltransferase: glmU.
(5) UDP-N-acetyl-alpha-D-glucosamine => UDP-N-acetyl-3-(1-carboxyvinyl)-D-glucosamine. Phosphoenolpyruvate + UDP-N-acetyl-alpha-D-glucosamine <=> UDP-N-acetyl-3-(1-carboxyvinyl)-D-glucosamine + Orthophosphate (R00660, EC 2.5.1.7). Catalysed by UDP-N-acetylglucosamine 1-carboxyvinyltransferase: murA (Smlt1119).
(6) UDP-N-acetyl-3-(1-carboxyvinyl)-D-glucosamine => UDP-N-acetylmuramate. UDP-N-acetylmuramate + NAD+ <=> UDP-N-acetyl-3-(1-carboxyvinyl)-D-glucosamine + NADH + H+ (R03191, EC 1.3.1.98). Catalysed by UDP-N-acetylmuramate dehydrogenase: murB (Smlt2127). Alternatively: UDP-N-acetylmuramate + NADP+ <=> UDP-N-acetyl-3-(1-carboxyvinyl)-D-glucosamine + NADPH + H+ (R03192, EC 1.3.1.98). Catalysed by UDP-N-acetylmuramate dehydrogenase: murB.

## CMP-KDO biosynthesis, ribulose-5P => CMP-KDO (module M00063, complete in this genome)
(1) D-Ribulose 5-phosphate => D-Arabinose 5-phosphate. D-Arabinose 5-phosphate <=> D-Ribulose 5-phosphate (R01530, EC 5.3.1.13). Catalysed by arabinose-5-phosphate isomerase: kdsD (Smlt1117).
(2) D-Arabinose 5-phosphate => 3-Deoxy-D-manno-octulosonate 8-phosphate. 3-Deoxy-D-manno-octulosonate 8-phosphate + Orthophosphate <=> Phosphoenolpyruvate + D-Arabinose 5-phosphate + H2O (R03254, EC 2.5.1.55). Catalysed by 2-dehydro-3-deoxyphosphooctonate aldolase (KDO 8-P synthase): kdsA (Smlt1712).
(3) 3-Deoxy-D-manno-octulosonate 8-phosphate => 3-Deoxy-D-manno-octulosonate. 3-Deoxy-D-manno-octulosonate 8-phosphate + H2O <=> 3-Deoxy-D-manno-octulosonate + Orthophosphate (R03350, EC 3.1.3.45). Catalysed by 3-deoxy-D-manno-octulosonate 8-phosphate phosphatase (KDO 8-P phosphatase): Smlt1116.
(4) 3-Deoxy-D-manno-octulosonate => CMP-3-deoxy-D-manno-octulosonate. CTP + 3-Deoxy-D-manno-octulosonate <=> Diphosphate + CMP-3-deoxy-D-manno-octulosonate (R03351, EC 2.7.7.38). Catalysed by 3-deoxy-manno-octulosonate cytidylyltransferase (CMP-KDO synthetase): kdsB (Smlt1642).

## dTDP-L-Rha biosynthesis, Glc-1P => dTDP-L-Rha (module M00793, complete in this genome)
(1) D-Glucose 1-phosphate => dTDP-glucose. dTTP + D-Glucose 1-phosphate <=> Diphosphate + dTDP-glucose (R02328, EC 2.7.7.24). Catalysed by glucose-1-phosphate thymidylyltransferase: rmlA (Smlt0648).
(2) dTDP-glucose => dTDP-4-oxo-6-deoxy-D-glucose. dTDP-glucose <=> dTDP-4-oxo-6-deoxy-D-glucose + H2O (R06513, EC 4.2.1.46). Catalysed by dTDP-glucose 4,6-dehydratase: rmlB (Smlt0647).
(3) dTDP-4-oxo-6-deoxy-D-glucose <=> dTDP-4-dehydro-beta-L-rhamnose (R06514, EC 5.1.3.13). Catalysed by dTDP-4-dehydrorhamnose 3,5-epimerase: rmlC (Smlt0649).
(4) dTDP-4-dehydro-beta-L-rhamnose => dTDP-L-rhamnose. dTDP-L-rhamnose + NADP+ <=> dTDP-4-dehydro-beta-L-rhamnose + NADPH + H+ (R02777, EC 1.1.1.133). Catalysed by dTDP-4-dehydrorhamnose reductase: rmlD (Smlt0650).

## UDP-MurNAc biosynthesis, anhMurNAc => UDP-MurNAc (module M00996, complete in this genome)
(1) 1,6-Anhydro-N-acetyl-beta-muramate => N-Acetylmuramic acid 6-phosphate. ATP + 1,6-Anhydro-N-acetyl-beta-muramate + H2O <=> ADP + N-Acetylmuramic acid 6-phosphate (R12755, EC 2.7.1.170). Catalysed by anhydro-N-acetylmuramic acid kinase: Smlt0415.
(2) N-Acetylmuramic acid 6-phosphate => N-Acetylmuramate. N-Acetylmuramic acid 6-phosphate + H2O <=> N-Acetylmuramate + Orthophosphate (R11785, EC 3.1.3.105). Catalysed by N-acetyl-D-muramate 6-phosphate phosphatase: Smlt3313.
(3) N-Acetylmuramate => N-Acetylmuramic acid alpha-1-phosphate. N-Acetylmuramate + ATP <=> N-Acetylmuramic acid alpha-1-phosphate + ADP (R11024, EC 2.7.1.221). Catalysed by N-acetylmuramate 1-kinase: Smlt1131.
(4) N-Acetylmuramic acid alpha-1-phosphate => UDP-N-acetylmuramate. N-Acetylmuramic acid alpha-1-phosphate + UTP <=> UDP-N-acetylmuramate + Diphosphate (R11025, EC 2.7.7.99). Catalysed by N-acetyl-alpha-D-muramate 1-phosphate uridylyltransferase: Smlt1130.

## UDP-Glc biosynthesis, Glc => UDP-Glc (module M00549, complete in this genome)
(1) alpha-D-Glucose => alpha-D-Glucose 6-phosphate. ATP + alpha-D-Glucose <=> ADP + alpha-D-Glucose 6-phosphate (R01786, EC 2.7.1.2). Catalysed by glucokinase: glk (Smlt1792), Smlt2172, Smlt4025.
(2) alpha-D-Glucose 6-phosphate => D-Glucose 1-phosphate. D-Glucose 1-phosphate <=> alpha-D-Glucose 6-phosphate (R00959, EC 5.4.2.2). Catalysed by phosphomannomutase / phosphoglucomutase: spgM (Smlt0403), xanA (Smlt0653).
(3) D-Glucose 1-phosphate => UDP-glucose. UTP + D-Glucose 1-phosphate <=> Diphosphate + UDP-glucose (R00289, EC 2.7.7.9). Catalysed by UTP--glucose-1-phosphate uridylyltransferase: galU (Smlt2049).

## GDP-Man biosynthesis, Fru-6P => GDP-Man (module M01000, complete in this genome)
(1) D-Fructose 6-phosphate <=> D-Mannose 6-phosphate. D-Mannose 6-phosphate <=> D-Fructose 6-phosphate (R00772, EC 5.3.1.8). Catalysed by mannose-1-phosphate guanylyltransferase / mannose-6-phosphate isomerase: xanB (Smlt0652).
(2) D-Mannose 6-phosphate <=> D-Mannose 1-phosphate (R01818, EC 5.4.2.8). Catalysed by phosphomannomutase / phosphoglucomutase: spgM, xanA.
(3) D-Mannose 1-phosphate => GDP-mannose. GTP + D-Mannose 1-phosphate <=> Diphosphate + GDP-mannose (R00885, EC 2.7.7.13). Catalysed by mannose-1-phosphate guanylyltransferase / mannose-6-phosphate isomerase: xanB.

## UDP-GlcA/GalA biosynthesis, UDP-Glc => UDP-GlcA => UDP-GalA (module M00999, complete in this genome)
(1) UDP-glucose => UDP-glucuronate. UDP-glucose + H2O + 2 NAD+ <=> UDP-glucuronate + 2 NADH + 2 H+ (R00286, EC 1.1.1.22). Catalysed by UDPglucose 6-dehydrogenase: Smlt3181.
(2) UDP-glucuronate <=> UDP-D-galacturonate (R01385, EC 5.1.3.6). Catalysed by UDP-glucuronate 4-epimerase: Smlt4612.

## UDP-GalNAcA biosynthesis, UDP-GlcNAc => UDP-GalNAcA (module M01036, partly present)
(1) UDP-N-acetyl-alpha-D-glucosamine => UDP-N-acetyl-2-amino-2-deoxy-D-glucuronate. UDP-N-acetyl-alpha-D-glucosamine + 2 NAD+ + H2O <=> UDP-N-acetyl-2-amino-2-deoxy-D-glucuronate + 2 NADH + 2 H+ (R00421, EC 1.1.1.136). Catalysed by UDP-N-acetyl-D-glucosamine/UDP-N-acetyl-D-galactosamine dehydrogenase: wbpO (Smlt1692).
(2) UDP-N-acetyl-2-amino-2-deoxy-D-glucuronate <=> UDP-N-acetyl-D-galactosaminuronic acid. Reaction R08706. No gene is listed for this step.
(3) From the substrate of step 1: UDP-N-acetyl-alpha-D-glucosamine <=> UDP-N-acetyl-D-galactosamine. Reaction R00418. No gene is listed for this step.
(4) UDP-N-acetyl-D-galactosamine => UDP-N-acetyl-D-galactosaminuronic acid. UDP-N-acetyl-D-galactosamine + 2 NAD+ + H2O <=> UDP-N-acetyl-D-galactosaminuronic acid + 2 NADH + 2 H+ (R06894, EC 1.1.1.-). Catalysed by UDP-N-acetyl-D-glucosamine/UDP-N-acetyl-D-galactosamine dehydrogenase: wbpO.

## Further reactions
* GDP-4-dehydro-6-deoxy-D-mannose => GDP-4-amino-4,6-dideoxy-alpha-D-mannose. GDP-4-amino-4,6-dideoxy-alpha-D-mannose + 2-Oxoglutarate <=> GDP-4-dehydro-6-deoxy-D-mannose + L-Glutamate (R10460, EC 2.6.1.102). Catalysed by perosamine synthetase: Smlt1417.
* N-Acetyl-D-glucosamine => N-Acetyl-D-glucosamine 6-phosphate. ATP + N-Acetyl-D-glucosamine <=> ADP + N-Acetyl-D-glucosamine 6-phosphate (R01201, EC 2.7.1.59). Catalysed by N-acetylglucosamine kinase: Smlt4435.
* UDP-N-acetyl-alpha-D-glucosamine <=> UDP-N-acetyl-D-mannosamine (R00420, EC 5.1.3.14). Catalysed by UDP-N-acetylglucosamine 2-epimerase (non-hydrolysing): wecB (Smlt0710).
* UDP-glucose <=> UDP-alpha-D-galactose (R00291, EC 5.1.3.2). Catalysed by UDP-glucose 4-epimerase: galE (Smlt3413), Smlt4139.
* alpha-D-Glucose 6-phosphate <=> D-Fructose 6-phosphate (R13199, EC 5.3.1.9). Catalysed by glucose-6-phosphate isomerase: pgi (Smlt1783).
* N-Acetyl-D-glucosamine => N-Acetyl-alpha-D-glucosamine 1-phosphate. N-Acetyl-D-glucosamine + ATP <=> N-Acetyl-alpha-D-glucosamine 1-phosphate + ADP (R08968, EC 2.7.1.162, 2.7.1.-). Catalysed by N-acetylmuramate 1-kinase: Smlt1131.
* D-Fructose => D-Fructose 6-phosphate. ATP + D-Fructose <=> ADP + D-Fructose 6-phosphate (R00760, EC 2.7.1.4). Catalysed by fructokinase: scrK (Smlt2183).

## Modules complete in this genome
* CMP-KDO biosynthesis, ribulose-5P => CMP-KDO (M00063)
* UDP-Glc biosynthesis, Glc => UDP-Glc (M00549)
* dTDP-L-Rha biosynthesis, Glc-1P => dTDP-L-Rha (M00793)
* UDP-GlcNAc biosynthesis, prokaryotes, Fru-6P => UDP-GlcNAc (M00909)
* UDP-MurNAc biosynthesis, Fru-6P => UDP-MurNAc (M00995)
* UDP-GlcA/GalA biosynthesis, UDP-Glc => UDP-GlcA => UDP-GalA (M00999)
* UDP-MurNAc biosynthesis, anhMurNAc => UDP-MurNAc (M00996)
* GDP-Man biosynthesis, Fru-6P => GDP-Man (M01000)
